4-coumarate degradation (anaerobic) in an organism or community that the file does not name
Subsystem of ecoli_k12 (kshitijtandon/fisabio-gapseq-workshop), a genome-scale metabolic model of an organism or community that the file does not name. It holds 3 reactions and 11 genes.

1. Ferulate:CoA ligase (AMP-forming) (rxn01571_c0), EC 6.2.1.34
   ATP + CoA + Ferulate → PPi + H+ + AMP + Feruloyl-CoA  (cytosol)
   Genes: NP_414579.4 or NP_416216.5 or NP_416319.1
   KEGG R02194; MetaNetX MNXR99582

2. vanillin:NAD oxidoreductase (rxn03969_c0), EC 1.2.1.67
   H2O + NAD + Vanillin → 2 H+ + NADH + Vanillate  (cytosol)
   Genes: NP_414846.1 or NP_415816.1 or NP_415903.4 or NP_415933.1 or NP_415961.1 or NP_416042.2 or NP_417147.1 or NP_418045.4
   KEGG R05699; MetaNetX MNXR105208

3. Vanillin: NAD oxidoreductase (34dhbald) (rxn12681_c0), EC 1.2.1.67
   H2O + NAD + Protocatechualdehyde ⇌ H+ + NADH + Protocatechuate  (cytosol)
   Genes: NP_414846.1 or NP_415816.1 or NP_415903.4 or NP_415933.1 or NP_415961.1 or NP_416042.2 or NP_417147.1 or NP_418045.4